Reference model ecol: Exchange and demand reactions
Organism: Escherichia coli str. K-12 substr. MG1655
172 reactions.

Boundary reactions, cytoplasm, leaves the system: p-Cresol; Aminoacetaldehyde; (2R,4S)-2-methyl-2,3,3,4-tetrahydroxytetrahydrofuran; Oxamate.

Boundary reactions, extracellular, leaves the system: (R)-Propane-1,2-diol; (S)-Propane-1,2-diol; 1,4-alpha-D-glucan; 2',3'-Cyclic AMP; 2',3'-Cyclic CMP; 2',3'-Cyclic GMP; 2',3'-Cyclic UMP; 2,3-diaminopropionate; meso-2,6-Diaminoheptanedioate; 3,4-Dihydroxyphenylacetaldehyde; 3'-AMP; 3'-cmp; 3'-GMP; 3-hydroxycinnamic acid; 3-Hydroxypropanoate; 3-(3-hydroxy-phenyl)propionate; 3'-UMP; 5-Dehydro-D-gluconate; 5-Methylthio-D-ribose; L-alanine-D-glutamate; L-alanine-D-glutamate-meso-2,6-diaminoheptanedioate; L-alanine-D-glutamate-meso-2,6-diaminoheptanedioate-D-alanine; L-alanine-L-glutamate; N-Acetyl-D-galactosamine 1-phosphate; N-Acetyl-D-glucosamine 1-phosphate; N-Acetylmuramate; 4-Amino-4-deoxy-L-arabinose modified core oligosaccharide lipid A; O-Acetyl-L-serine; silver; Agmatine; beta-Alanine; D-Alanine; L-Alanine; D-Allose; N-Acetyl-D-glucosamine(anhydrous)N-Acetylmuramic acid; L-Arabinose; aerobactin minus Fe3; Aerobactin; L-Arginine; L-Ascorbate; L-Asparagine; L-Aspartate; Chloramphenicol; core oligosaccharide lipid A; core oligosaccharide lipid A diphosphate; coprogen; coprogen unloaded (no Fe(III)); D-Carnitine; Cu+; Hydrogen cyanide; D-Cysteine; L-Cysteine; Deoxyadenosine; dAMP; Decanoate (n-C10:0); dCMP; dGMP; Dihydroxyacetone; dIMP; doxorubicin; dUMP; (enterobacterial common antigen)x4 core oligosaccharide lipid A; phosphoethanolamine KDO(2)-lipid (A); Enterochelin; D-Fructose 6-phosphate; Fe(III)dicitrate; ferric 2,3-dihydroxybenzoylserine; Fe(III)hydroxamate; Fe(III)hydoxamate, unloaded; Ferrichrome minus Fe(III); Fe-enterobactin; ferroxamine; ferroxamine minus Fe(3); fructoselysine; L-Fucose; fusidic acid; D-Glucose 1-phosphate; sn-Glycero-3-phosphocholine; sn-Glycero-3-phosphoethanolamine; Glycerophosphoglycerol; sn-Glycero-3-phospho-1-inositol; Glycerophosphoserine; beta D-Galactose; alpha-D-Galactose 1-phosphate; D-Galactarate; D-Galactonate; L-Galactonate; D-Glucosamine 6-phosphate; GDP; D-Glucuronate 1-phosphate; L-Glutamine; L-Glutamate; D-Glyceraldehyde; (R)-Glycerate; Glycerol 2-phosphate; GMP; hepta-acylated core oligosaccharide lipid A (E. coli); hepta-acylated KDO(2)-lipid (A); Hexadecenoate (n-C16:1); L-Histidine; L-Homoserine; Hexanoate (n-C6:0); L-Idonate; L-Isoleucine; IMP; KDO(2)-lipid IV(A); D-Lactate; L-Lactate; L-Leucine; KDO(2)-lipid (A); cold adapted KDO(2)-lipid (A); Lipoate; L-Lysine; L-Lyxose; D-Malate; L-Malate; Maltopentaose; Maltotetraose; 2(alpha-D-Mannosyl)-D-glycerate; D-Methionine; L-Methionine; L-methionine-R-sulfoxide; L-Methionine Sulfoxide; minocycline; myo-Inositol hexakisphosphate; S-Methyl-L-methionine; novobiocin; (O16 antigen)x4 core oligosaccharide lipid A; Superoxide anion; octanoate (n-C8:0); Phenylacetaldehyde; L-Phenylalanine; (R)-Pantothenate; L-Proline; L-Prolinylglycine; psicoselysine; O-Phospho-L-serine; Quinate; alpha-D-Ribose 5-phosphate; rifampin; D-Ribose; D-Sorbitol; D-Serine; L-Serine; sulfur dioxide; D-tartrate; L-tartrate; Thiocyanate; L-Threonine; L-Threonine O-3-phosphate.

Boundary reactions, extracellular, leaves the system: L-Tryptophan; tetradecenoate (n-C14:1); tetracycline; L-Tyrosine; Phosphotyrosine; UDP-N-acetyl-D-glucosamine; UDP-N-acetyl-D-galactosamine; UDPglucose; UDPgalactose; UDP-D-glucuronate; UMP; L-Valine; Xanthosine 5'-phosphate; D-Xylose; L-Xylulose.

Boundary reactions, extracellular, both ways: D-Glucose; selenite; tungstate.